Cofactor and Prosthetic Group Biosynthesis in an organism or community that the file does not name
Subsystem of SRR9275304.asm1 (Gibbons-Lab/2021_microbiome_course_data), a genome-scale metabolic model of an organism or community that the file does not name. It holds 104 reactions and 70 genes.
The model file names no subsystems; reactions are grouped by the subsystem or pathway that their identifiers have in BiGG, VMH, KEGG or MetaCyc, so a group may be only a fragment of its pathway.

- Chorismate + L-Glutamine -> 4-amino-4-deoxychorismate + L-Glutamate in the cytosol. 4-amino-4-deoxychorismate synthase (EC 2.6.1.85), encoded by k141_11_20 or k141_29_7 or (k141_11_20 and k141_29_7).
- 4-amino-4-deoxychorismate -> 4-Aminobenzoate + H+ + Pyruvate in the cytosol. 4-aminobenzoate synthase (EC 4.1.3.38), encoded by k141_11_20.
- 4-Aminobenzoate + 6-hydroxymethyl-dihydropterin pyrophosphate -> Dihydropteroate + Diphosphate in the cytosol. Dihydropteroate synthase (EC 2.5.1.15), encoded by k141_53_162.
- ATP + Dihydropteroate + L-Glutamate -> ADP + 7,8-Dihydrofolate + H+ + Phosphate in the cytosol. Dihydrofolate synthase (EC 6.3.2.12, 6.3.2.17), encoded by k141_61_150.
- 7,8-Dihydrofolate + H+ + NADPH <-> NADP+ + 5,6,7,8-Tetrahydrofolate in the cytosol. Dihydrofolate reductase (EC 1.5.1.3), encoded by k141_53_142 or k141_53_143 or k141_53_162.
- Glyceraldehyde 3-phosphate + H+ + Pyruvate -> CO2 + 1-deoxy-D-xylulose 5-phosphate in the cytosol. 1-deoxy-D-xylulose 5-phosphate synthase (EC 2.2.1.7), encoded by k141_38_23.
- 1-deoxy-D-xylulose 5-phosphate + H+ + NADPH -> 2-C-methyl-D-erythritol 4-phosphate + NADP+ in the cytosol. 1-deoxy-D-xylulose reductoisomerase (EC 1.1.1.267), encoded by k141_37_199.
- 2-C-methyl-D-erythritol 4-phosphate + CTP + H+ -> 4-(cytidine 5'-diphospho)-2-C-methyl-D-erythritol + Diphosphate in the cytosol. 2-C-methyl-D-erythritol 4-phosphate cytidylyltransferase (EC 2.7.7.60), encoded by k141_69_40.
- 4-(cytidine 5'-diphospho)-2-C-methyl-D-erythritol + ATP -> 2-phospho-4-(cytidine 5'-diphospho)-2-C-methyl-D-erythritol + ADP + H+ in the cytosol. 4-(cytidine 5'-diphospho)-2-C-methyl-D-erythritol kinase (EC 2.7.1.148), encoded by k141_1_46.
- 2-phospho-4-(cytidine 5'-diphospho)-2-C-methyl-D-erythritol -> 2-C-methyl-D-erythritol 2,4-cyclodiphosphate + CMP in the cytosol. 2-C-methyl-D-erythritol 2,4-cyclodiphosphate synthase (EC 4.6.1.12), encoded by k141_38_158.
- 2-C-methyl-D-erythritol 2,4-cyclodiphosphate + NADH -> 1-hydroxy-2-methyl-2-(E)-butenyl 4-diphosphate + H2O + NAD+ in the cytosol. 2C-methyl-D-erythritol 2,4 cyclodiphosphate dehydratase, encoded by k141_37_200.
- 1-hydroxy-2-methyl-2-(E)-butenyl 4-diphosphate + H+ + NADH -> Dimethylallyl diphosphate + H2O + NAD+ in the cytosol. 1-hydroxy-2-methyl-2-(E)-butenyl 4-diphosphate reductase (dmpp) (EC 1.17.1.2), encoded by k141_38_163 or k141_61_142.
- Dimethylallyl diphosphate + Isopentenyl diphosphate -> Geranyl diphosphate + Diphosphate in the cytosol. Dimethylallyltranstransferase (EC 2.5.1.1), encoded by k141_61_76.
- Geranyl diphosphate + Isopentenyl diphosphate -> Farnesyl diphosphate + Diphosphate in the cytosol. Geranyltranstransferase (EC 2.5.1.10), encoded by k141_37_203 or k141_61_76.
- Farnesyl diphosphate + 5 Isopentenyl diphosphate -> All-trans-Octaprenyl diphosphate + 5 Diphosphate in the cytosol. Octaprenyl pyrophosphate synthase (EC 2.5.1.90), encoded by k141_61_76.
- 1,4-Dihydroxy-2-naphthoate + All-trans-Octaprenyl diphosphate -> 2-Demethylmenaquinone 8 + CO2 + H+ + Diphosphate in the cytosol. 1,4-dihydroxy-2-naphthoate octaprenyltransferase, encoded by k141_53_131.
- 2-Demethylmenaquinone 8 + S-Adenosyl-L-methionine -> S-Adenosyl-L-homocysteine + H+ + Menaquinone 8 in the cytosol. S-adenosylmethione:2-demethylmenaquinone methyltransferase, no gene assigned.
- L-Aspartate + Menaquinone 8 -> H+ + Iminoaspartate + Menaquinol 8 in the cytosol. L-aspartate oxidase, encoded by k141_61_127.
- Dihydroxyacetone phosphate + Iminoaspartate -> 2 H2O + Phosphate + Quinolinate in the cytosol. Quinolinate synthase (EC 2.5.1.72), encoded by k141_61_128.
- 2 H+ + 5-Phospho-alpha-D-ribose 1-diphosphate + Quinolinate -> CO2 + Nicotinate D-ribonucleotide + Diphosphate in the cytosol. Nicotinate-nucleotide diphosphorylase (carboxylating) (EC 2.4.2.19), encoded by k141_61_126.
- 1,4-Dihydroxy-2-naphthoate + H+ + All-trans-Octaprenyl diphosphate -> 2-Demethylmenaquinol 8 + CO2 + Diphosphate in the cytosol. 1,4-dihydroxy-2-naphthoate octaprenyltransferase (EC 2.5.1.74), encoded by k141_53_131.
- 4-Hydroxybenzoate + All-trans-Octaprenyl diphosphate -> 3-Octaprenyl-4-hydroxybenzoate + Diphosphate in the cytosol. Hydroxybenzoate octaprenyltransferase (EC 2.5.1.39), no gene assigned.
- 3-Octaprenyl-4-hydroxybenzoate + H+ -> 2-Octaprenylphenol + CO2 in the cytosol. Octaprenyl-hydroxybenzoate decarboxylase (EC 4.1.1.98), no gene assigned.
- 2-Octaprenylphenol + 0.5 O2 -> 2-Octaprenyl-6-hydroxyphenol in the cytosol. 2-Octaprenylphenol hydroxylase, encoded by k141_31_86.
- Farnesyl diphosphate + 8 Isopentenyl diphosphate + H+ -> 8 Diphosphate + Undecaprenyl diphosphate in the cytosol. Undecaprenyl diphosphate synthase (EC 2.5.1.31), encoded by k141_37_203.
- 1-hydroxy-2-methyl-2-(E)-butenyl 4-diphosphate + H+ + NADH -> H2O + Isopentenyl diphosphate + NAD+ in the cytosol. 1-hydroxy-2-methyl-2-(E)-butenyl 4-diphosphate reductase (ipdp) (EC 1.17.1.2), encoded by k141_38_163 or k141_61_142.
- ATP + L-Cysteine + 1-deoxy-D-xylulose 5-phosphate + L-Tyrosine -> 4-Hydroxy-benzyl alcohol + 4-Methyl-5-(2-phosphoethyl)-thiazole + L-Alanine + AMP + CO2 + H2O + H+ + Diphosphate in the cytosol. Thiazole phosphate synthesis, encoded by k141_38_102 or k141_38_103 or k141_61_125 or (k141_38_102 and k141_38_103) or (k141_38_102 and k141_61_125) or (k141_38_103 and k141_61_125) or (k141_38_102 and k141_38_103 and k141_61_125).
- 2-Methyl-4-amino-5-hydroxymethylpyrimidine diphosphate + 4-Methyl-5-(2-phosphoethyl)-thiazole + H+ -> Diphosphate + Thiamin monophosphate in the cytosol. Thiamine-phosphate diphosphorylase (EC 2.5.1.3), encoded by k141_37_215 or k141_37_217.
- ATP + Thiamin monophosphate -> ADP + Thiamine diphosphate in the cytosol. Thiamine-phosphate kinase (EC 2.7.4.16), no gene assigned.
- H2O + Thiamine diphosphate -> H+ + Phosphate + Thiamin monophosphate in the cytosol. Thiamin pyrophosphatase (EC 3.6.1.-, 3.6.1.15), encoded by k141_19_33.
- L-Alanine + Pyridoxal 5'-phosphate -> Pyridoxamine 5'-phosphate + Pyruvate in the cytosol. Alanine transaminase, encoded by k141_38_124.
- H2O + Pyridoxamine 5'-phosphate -> Phosphate + Pyridoxamine in the cytosol. Hypothetical enyme (EC 3.1.3.74), no gene assigned.
- ATP + Pyridoxamine -> ADP + H+ + Pyridoxamine 5'-phosphate in the cytosol. Pyridoxamine kinase (EC 2.7.1.35), encoded by k141_26_11.
- ATP + L-Glutamate + TRNA (Glu) -> AMP + L-Glutamyl-tRNA(Glu) + Diphosphate in the cytosol. Glutamyl-tRNA synthetase (EC 6.1.1.17, 6.1.1.24), encoded by k141_45_2.
- L-Glutamyl-tRNA(Glu) + H+ + NADPH -> L-Glutamate 1-semialdehyde + NADP+ + TRNA (Glu) in the cytosol. Glutamyl-tRNA reductase (EC 1.2.1.70), no gene assigned.
- L-Glutamate 1-semialdehyde <-> 5-Amino-4-oxopentanoate in the cytosol. Glutamate-1-semialdehyde aminotransferase (EC 5.4.3.8), encoded by k141_1_14.
- 2 5-Amino-4-oxopentanoate -> 2 H2O + H+ + Porphobilinogen in the cytosol. Porphobilinogen synthase (EC 4.2.1.24), no gene assigned.
- Glyceraldehyde 3-phosphate + L-Glutamine + D-Ribulose 5-phosphate <-> L-Glutamate + 3 H2O + H+ + Phosphate + Pyridoxal 5'-phosphate in the cytosol. Pyridoxal 5-phosphate synthase (EC 4.3.3.6), encoded by k141_38_10 or (k141_38_10 and k141_38_11).
- D-Alanine + Pyridoxal 5'-phosphate -> Pyridoxamine 5'-phosphate + Pyruvate in the cytosol. D-alanine transaminase, encoded by k141_38_124.
- H2O + Pyridoxal 5'-phosphate -> Phosphate + Pyridoxal in the cytosol. Pyridoxal 5-phosphate phosphatase (EC 3.1.3.74), encoded by k141_70_62.
- 5-amino-1-(5-phospho-D-ribosyl)imidazole + H2O + NAD+ -> 4-Amino-2-methyl-5-phosphomethylpyrimidine + 2 Formate + 3 H+ + NADH in the cytosol. 4-amino-2-methyl-5-phosphomethylpyrimidine synthetase, encoded by k141_37_217.
- 4-Amino-2-methyl-5-phosphomethylpyrimidine + ATP -> 2-Methyl-4-amino-5-hydroxymethylpyrimidine diphosphate + ADP in the cytosol. Phosphomethylpyrimidine kinase (EC 2.7.4.7), encoded by k141_26_11 or k141_37_215.
- 5-Amino-6-(5'-phosphoribosylamino)uracil + H+ + NADPH -> 5-Amino-6-(5'-phosphoribitylamino)uracil + NADP+ in the cytosol. 5-amino-6-(5-phosphoribosylamino)uracil reductase (EC 1.1.1.193), encoded by k141_4_18.
- 5-Amino-6-(5'-phosphoribitylamino)uracil + H2O -> 4-(1-D-Ribitylamino)-5-aminouracil + Phosphate in the cytosol. Pyrimidine phosphatase (EC 3.1.3.-, 3.1.3.104), no gene assigned.
- 4-(1-D-Ribitylamino)-5-aminouracil + 3,4-dihydroxy-2-butanone 4-phosphate -> 6,7-Dimethyl-8-(1-D-ribityl)lumazine + 2 H2O + Phosphate in the cytosol. Riboflavin synthase (EC 2.5.1.78, 2.5.1.9), no gene assigned.
- 2 6,7-Dimethyl-8-(1-D-ribityl)lumazine -> 4-(1-D-Ribitylamino)-5-aminouracil + Riboflavin C17H20N4O6 in the cytosol. Riboflavin synthase (EC 2.5.1.9), no gene assigned.
- ATP + Riboflavin C17H20N4O6 -> ADP + FMN C17H19N4O9P + H+ in the cytosol. Riboflavin kinase (EC 2.7.1.26), encoded by k141_53_99.
- ATP + FMN C17H19N4O9P + H+ -> FAD + Diphosphate in the cytosol. FMN adenylyltransferase (EC 2.7.7.2), encoded by k141_53_99.
- FMN C17H19N4O9P + H+ + NADH -> Reduced FMN + NAD+ in the cytosol. FMN reductase (EC 1.5.1.-, 1.5.1.36, 1.5.1.39, 1.5.1.41, 1.5.1.42), no gene assigned.
- L-Aspartate + Ubiquinone-8 -> H+ + Iminoaspartate + Ubiquinol-8 in the cytosol. L-aspartate oxidase, encoded by k141_61_127.
- L-Aspartate + Fumarate -> H+ + Iminoaspartate + Succinate in the cytosol. L-aspartate oxidase (EC 1.5.99), encoded by k141_61_127.
- L-Aspartate + O2 -> Hydrogen peroxide + H+ + Iminoaspartate in the cytosol. L-aspartate oxidase (EC 1.4.3.16), encoded by k141_61_127.
- D-Ribulose 5-phosphate -> 3,4-dihydroxy-2-butanone 4-phosphate + Formate in the cytosol. 3,4-Dihydroxy-2-butanone-4-phosphate synthase (EC 4.1.99.12), no gene assigned.
- ATP + 1-deoxy-D-xylulose -> ADP + 1-deoxy-D-xylulose 5-phosphate + H+ in the cytosol. 1-Deoxy-D-xylulose kinase (EC 2.7.1), encoded by k141_53_193.
- D-Erythrose 4-phosphate + H2O + NAD+ <-> 4-Phospho-D-erythronate + 2 H+ + NADH in the cytosol. Erythrose 4-phosphate dehydrogenase (EC 1.2.1.72), encoded by k141_61_140.
- 4-Phospho-D-erythronate + NAD+ <-> H+ + NADH + 2-Oxo-3-hydroxy-4-phosphobutanoate in the cytosol. Erythronate 4-phosphate (4per) dehydrogenase (EC 1.1.1.290), encoded by k141_17_24.
- Reduced ferredoxin + H+ + NADP+ -> Oxidized ferredoxin + NADPH in the cytosol. R01195, encoded by k141_45_77.
- ATP + GDP -> AMP + H+ + Guanosine 3',5'-bis(diphosphate) in the cytosol. GDP diphosphokinase (EC 2.7.6.5), encoded by k141_61_62 or k141_61_97.
- H2O + Guanosine 3',5'-bis(diphosphate) -> GDP + Diphosphate in the cytosol. Guanosine-3',5'-bis(diphosphate) 3'-diphosphatase (EC 3.1.7.2), encoded by k141_61_62 or k141_61_97.
- Oxidized glutathione + H+ + NADPH <-> 2 Reduced glutathione + NADP+ in the cytosol. Glutathione oxidoreductase (EC 1.8.1.7), encoded by k141_53_105.
- Reduced glutathione + H2O -> Cys Gly + L-Glutamate in the periplasm. Glutathione hydralase (periplasmic) (EC 3.4.19.13), no gene assigned.
- GTP + H2O -> 2-Amino-4-hydroxy-6-(erythro-1,2,3-trihydroxypropyl)dihydropteridine triphosphate + Formate + H+ in the cytosol. GTP cyclohydrolase I (EC 3.5.4.16), encoded by k141_53_161.
- 2-Amino-4-hydroxy-6-(erythro-1,2,3-trihydroxypropyl)dihydropteridine triphosphate + H2O -> Dihydroneopterin monophosphate + H+ + Diphosphate in the cytosol. Dihydroneopterin triphosphate pyrophosphatase (EC 3.6.1.67), encoded by k141_31_68 or k141_4_24 or k141_56_57.
- Dihydroneopterin monophosphate + H2O -> Dihydroneopterin + Phosphate in the cytosol. Dihydroneopterin monophosphate dephosphorylase (EC 3.6.1.-), encoded by k141_31_68 or k141_4_24 or k141_56_57.
- Dihydroneopterin <-> 6-hydroxymethyl dihydropterin + Glycolaldehyde in the cytosol. Dihydroneopterin aldolase reversible (EC 4.1.2.25), encoded by k141_53_163.
- 6-hydroxymethyl dihydropterin + ATP -> 6-hydroxymethyl-dihydropterin pyrophosphate + AMP + H+ in the cytosol. 6-hydroxymethyl-dihydropterin pyrophosphokinase (EC 2.7.6.3), encoded by k141_53_163.
- ATP + GTP -> AMP + Guanosine 3'-diphosphate 5'-triphosphate + H+ in the cytosol. GTP diphosphokinase (EC 2.7.6.5), encoded by k141_61_62 or k141_61_97.
- Guanosine 3'-diphosphate 5'-triphosphate + H2O -> GTP + Diphosphate in the cytosol. Guanosine 3'-diphosphate 5'-triphosphate 3'-diphosphatase (EC 3.1.7.2), encoded by k141_61_62.
- Guanosine 3'-diphosphate 5'-triphosphate + H2O -> H+ + Phosphate + Guanosine 3',5'-bis(diphosphate) in the cytosol. Guanosine-5'-triphosphate,3'-diphosphate diphosphatase (EC 3.6.1.11, 3.6.1.40), encoded by k141_37_18 or k141_38_137.
- 4-Methyl-5-(2-hydroxyethyl)-thiazole + ATP -> 4-Methyl-5-(2-phosphoethyl)-thiazole + ADP + H+ in the cytosol. Hydroxyethylthiazole kinase (EC 2.7.1.50), encoded by k141_37_218.
- 4-Amino-5-hydroxymethyl-2-methylpyrimidine + ATP -> 4-Amino-2-methyl-5-phosphomethylpyrimidine + ADP + H+ in the cytosol. Hydroxymethylpyrimidine kinase (ATP) (EC 2.7.1.49), encoded by k141_37_215.
- Chorismate <-> Isochorismate in the cytosol. Isochorismate synthase (EC 5.4.4.2), no gene assigned.
- Lipoyl-AMP -> AMP + Lipoate (protein bound) in the cytosol. Lipoyl-adenylate protein ligase, encoded by k141_66_13.
- ATP + L-Threonine -> ADP + H+ + L-Threonine O-3-phosphate in the cytosol. L threonine kinase (EC 2.7.1.177), encoded by k141_11_19 or k141_37_82.
- H2O + NAD+ -> AMP + 2 H+ + NMN in the cytosol. NAD diphosphatase (EC 3.6.1.22, 3.6.1.9), encoded by k141_37_155 or k141_66_18.
- ATP + H+ + NMN -> NAD+ + Diphosphate in the cytosol. Nicotinamide-nucleotide adenylyltransferase (EC 2.7.7.1, 2.7.7.18), encoded by k141_38_127.
- H2O + NMN -> H+ + Nicotinamide + Alpha-D-Ribose 5-phosphate in the cytosol. NMN nucleosidase (EC 3.2.2.14), encoded by k141_37_60.
- Dihydroxyacetone phosphate + L-Glutamine + Alpha-D-Ribose 5-phosphate -> L-Glutamate + 3 H2O + H+ + Phosphate + Pyridoxal 5'-phosphate in the cytosol. PDBL_4, encoded by k141_38_10 and k141_38_11.
- ATP + NAD+ -> ADP + H+ + NADP+ in the cytosol. NAD kinase (EC 2.7.1.23), encoded by k141_38_115.
- ATP + Deamino-NAD+ + Ammonium -> AMP + H+ + NAD+ + Diphosphate in the cytosol. NAD synthase (nh3) (EC 6.3.1.5, 6.3.5.1), encoded by k141_3_14.
- ATP + H2O + Nicotinate + 5-Phospho-alpha-D-ribose 1-diphosphate -> ADP + Nicotinate D-ribonucleotide + Phosphate + Diphosphate in the cytosol. Nicotinic acid mononucleotide pyrophosphorylase (EC 6.3.4.21), encoded by k141_69_1.
- Dihydroxyacetone phosphate + L-Glutamine + D-Ribulose 5-phosphate -> L-Glutamate + 3 H2O + H+ + Phosphate + Pyridoxal 5'-phosphate in the cytosol. PDBL_3, encoded by k141_38_10 and k141_38_11.
- N-((R)-4-Phosphopantothenoyl)-L-cysteine + H+ -> CO2 + Pantetheine 4'-phosphate in the cytosol. Phosphopantothenoylcysteine decarboxylase (EC 4.1.1.36), no gene assigned.
- ATP + H+ + Pantetheine 4'-phosphate -> Dephospho-CoA + Diphosphate in the cytosol. Pantetheine-phosphate adenylyltransferase (EC 2.7.7.3), encoded by k141_69_6.
- ATP + Dephospho-CoA -> ADP + CoA + H+ in the cytosol. Dephospho-CoA kinase (EC 2.7.1.24), encoded by k141_38_164.
- 2-Succinyl-6-hydroxy-2,4-cyclohexadiene-1-carboxylate -> H2O + O-Succinylbenzoate in the cytosol. O-succinylbenzoate-CoA synthase (EC 4.2.1.113), no gene assigned.
- ATP + CoA + O-Succinylbenzoate -> AMP + Diphosphate + O-Succinylbenzoyl-CoA in the cytosol. O-succinylbenzoate-CoA ligase (EC 6.2.1.26), encoded by k141_39_82.
- O-Succinylbenzoyl-CoA -> CoA + 1,4-Dihydroxy-2-naphthoate in the cytosol. Naphthoate synthase (EC 4.1.3.36), no gene assigned.
- S-Adenosyl-L-methionine + NADPH + L-Tyrosine -> P-Cresol + 5'-Deoxyadenosine + Dehydroglycine + H+ + L-Methionine + NADP+ in the cytosol. Tyrosine lyase (EC 4.1.99.19), encoded by k141_38_102.
- 5'-Deoxyadenosine + H2O -> 5'-deoxyribose + Adenine in the cytosol. 5'-deoxyadenosine nuclosidase, encoded by k141_69_34.
- Hydroxymethylbilane -> H2O + Uroporphyrinogen III in the cytosol. Uroporphyrinogen-III synthase (EC 4.2.1.75), no gene assigned.
- 4 H+ + Uroporphyrinogen III -> 4 CO2 + Coproporphyrinogen III in the cytosol. Uroporphyrinogen decarboxylase (uroporphyrinogen III) (EC 4.1.1.37), no gene assigned.
- Coproporphyrinogen III + 2 H+ + O2 -> 2 CO2 + 2 H2O + Protoporphyrinogen IX in the cytosol. Coproporphyrinogen oxidase (O2 required) (EC 1.3.3.3), encoded by k141_39_93.
- 1.5 O2 + Protoporphyrinogen IX -> 3 H2O + Protoporphyrin in the cytosol. Protoporphyrinogen oxidase (aerobic) (EC 1.3.3.4), no gene assigned.
- Fe2+ + Protoporphyrin -> 2 H+ + Protoheme in the cytosol. Ferrochelatase (EC 4.99.1.1), no gene assigned.
- 2 S-Adenosyl-L-methionine + Coproporphyrinogen III -> 2 CO2 + 2 5'-Deoxyadenosine + 2 L-Methionine + Protoporphyrinogen IX in the cytosol. Oxygen Independent coproporphyrinogen-III oxidase (EC 1.3.98.3, 1.3.99.22), encoded by k141_39_93.
- 3-Methyl-2-oxobutanoate + H2O + 5,10-Methylenetetrahydrofolate -> 2-Dehydropantoate + 5,6,7,8-Tetrahydrofolate in the cytosol. 3-methyl-2-oxobutanoate hydroxymethyltransferase (EC 2.1.2.11), no gene assigned.
- 2-Dehydropantoate + H+ + NADPH -> NADP+ + (R)-Pantoate in the cytosol. 2-dehydropantoate 2-reductase (EC 1.1.1.169), encoded by k141_45_58.
- Beta-Alanine + ATP + (R)-Pantoate -> AMP + H+ + (R)-Pantothenate + Diphosphate in the cytosol. Pantothenate synthase (EC 6.3.2.1), encoded by k141_36_25.
- ATP + (R)-Pantothenate -> D-4'-Phosphopantothenate + ADP + H+ in the cytosol. Pantothenate kinase (EC 2.7.1.33), encoded by k141_56_48.
- 4-Hydroxy-L-threonine + ATP -> ADP + H+ + O-Phospho-4-hydroxy-L-threonine in the cytosol. 4-Hydroxy-L-threonine kinase (EC 2.7.1), no gene assigned.
- H2O + O-Phospho-4-hydroxy-L-threonine -> 4-Hydroxy-L-threonine + Phosphate in the cytosol. 4-Hydroxy-L-threonine synthase (EC 4.2.3.1), encoded by k141_38_123.
- H2O + Pyridoxine 5'-phosphate -> Phosphate + Pyridoxine in the cytosol. Pyridoxine 5-phosphate phosphatase (EC 3.1.3.74), encoded by k141_70_62.
- ATP + Pyridoxine -> ADP + H+ + Pyridoxine 5'-phosphate in the cytosol. Pyridoxine kinase (EC 2.7.1.35), encoded by k141_26_11.